Biosynthesis of cofactors - Pseudomonas hamedanensis (part 2 of 2)
KEGG pathway phv01240
Organism: Pseudomonas hamedanensis (Prokaryotes > Bacteria > other Gammaproteobacteria > Pseudomonas)
Projected from a reference pathway through KEGG orthologs, so not all of it need apply to this organism.
Only part of this genome's gene assignments is listed here.

Coenzyme A biosynthesis, pantothenate => CoA (module M00120, complete in this genome)
4) Pantetheine 4'-phosphate => Dephospho-CoA. ATP + Pantetheine 4'-phosphate <=> Diphosphate + Dephospho-CoA (R03035, EC 2.7.7.3). Catalysed by pantetheine-phosphate adenylyltransferase: coaD (HU739_019490).
5) Dephospho-CoA => CoA. ATP + Dephospho-CoA <=> ADP + CoA (R00130, EC 2.7.1.24). Catalysed by dephospho-CoA kinase: coaE (HU739_024825).

Biotin biosynthesis, pimeloyl-ACP/CoA => biotin (module M00123, complete in this genome)
1) Pimeloyl-[acyl-carrier protein] => 8-Amino-7-oxononanoate. Pimeloyl-[acyl-carrier protein] + L-Alanine <=> 8-Amino-7-oxononanoate + Acyl-carrier protein + CO2 (R10124, EC 2.3.1.47). Catalysed by 8-amino-7-oxononanoate synthase: bioF (HU739_026635).
2) New starting compound: Pimeloyl-CoA => 8-Amino-7-oxononanoate. Pimeloyl-CoA + L-Alanine <=> 8-Amino-7-oxononanoate + CoA + CO2 (R03210, EC 2.3.1.47). Catalysed by 8-amino-7-oxononanoate synthase: bioF.
3) 8-Amino-7-oxononanoate => 7,8-Diaminononanoate. S-Adenosyl-L-methionine + 8-Amino-7-oxononanoate <=> S-Adenosyl-4-methylthio-2-oxobutanoate + 7,8-Diaminononanoate (R03231, EC 2.6.1.62). Catalysed by adenosylmethionine---8-amino-7-oxononanoate aminotransferase: HU739_019775.
4) 7,8-Diaminononanoate => Dethiobiotin. ATP + 7,8-Diaminononanoate + CO2 <=> ADP + Orthophosphate + Dethiobiotin (R03182, EC 6.3.3.3). Catalysed by dethiobiotin synthetase: bioD (HU739_026620).
5) Dethiobiotin => Biotin. Dethiobiotin + Sulfur donor + 2 S-Adenosyl-L-methionine + 2 e- + 2 H+ <=> Biotin + 2 L-Methionine + 2 5'-Deoxyadenosine (R01078, EC 2.8.1.6). Catalysed by biotin synthase: bioB (HU739_026640).

Molybdenum cofactor biosynthesis, GTP => molybdenum cofactor (module M00880, complete in this genome)
1) GTP => (8S)-3',8-Cyclo-7,8-dihydroguanosine 5'-triphosphate. GTP + S-Adenosyl-L-methionine + Reduced acceptor <=> (8S)-3',8-Cyclo-7,8-dihydroguanosine 5'-triphosphate + 5'-Deoxyadenosine + L-Methionine + Acceptor (R09394, EC 4.1.99.22). Catalysed by GTP 3',8-cyclase: moaA (HU739_006880), HU739_021335.
2) (8S)-3',8-Cyclo-7,8-dihydroguanosine 5'-triphosphate => Precursor Z. (8S)-3',8-Cyclo-7,8-dihydroguanosine 5'-triphosphate + H2O <=> Precursor Z + Diphosphate (R11372, EC 4.6.1.17). Catalysed by cyclic pyranopterin monophosphate synthase: moaC (HU739_012690).
3) Precursor Z => Molybdopterin. Precursor Z + 2 Thiocarboxy-[sulfur-carrier protein] <=> Molybdopterin + 2 Sulfur-carrier protein (R09395, EC 2.8.1.12). Catalysed by molybdopterin synthase catalytic subunit: moaE (HU739_012680).
4) Molybdopterin => Adenylated molybdopterin. ATP + Molybdopterin <=> Diphosphate + Adenylated molybdopterin (R09726, EC 2.7.7.75). Catalysed by molybdopterin adenylyltransferase: moaB (HU739_020455).
5) Adenylated molybdopterin => Molybdoenzyme molybdenum cofactor. Adenylated molybdopterin + Molybdate <=> Molybdoenzyme molybdenum cofactor + AMP + H2O (R09735, EC 2.10.1.1). Catalysed by molybdopterin molybdotransferase: HU739_020450.

Adenine ribonucleotide biosynthesis, IMP => ADP,ATP (module M00049, complete in this genome)
1) IMP => N6-(1,2-Dicarboxyethyl)-AMP. GTP + IMP + L-Aspartate <=> GDP + Orthophosphate + N6-(1,2-Dicarboxyethyl)-AMP (R01135, EC 6.3.4.4). Catalysed by adenylosuccinate synthase: HU739_014900.
2) N6-(1,2-Dicarboxyethyl)-AMP => AMP. N6-(1,2-Dicarboxyethyl)-AMP <=> Fumarate + AMP (R01083, EC 4.3.2.2). Catalysed by adenylosuccinate lyase: purB (HU739_001475).
3) AMP => ADP. ATP + AMP <=> 2 ADP (R00127, EC 2.7.4.3). Catalysed by adenylate kinase: adk (HU739_012160).
4) ADP => ATP. ATP + NDP <=> ADP + Nucleoside triphosphate (R00331, EC 2.7.4.6). Catalysed by nucleoside-diphosphate kinase: ndk.

Lipoic acid biosynthesis, plants and bacteria, octanoyl-ACP => dihydrolipoyl-E2/H (module M00881, complete in this genome)
1) Octanoyl-[acp] => [Lipoyl-carrier protein E2]-N6-octanoyl-L-lysine. Octanoyl-[acp] + Lipoyl-carrier protein E2 <=> [Lipoyl-carrier protein E2]-N6-octanoyl-L-lysine + Acyl-carrier protein (R12427, EC 2.3.1.181). Catalysed by lipoyl(octanoyl) transferase: lipB (HU739_025485).
2) [Lipoyl-carrier protein E2]-N6-octanoyl-L-lysine => Enzyme N6-(dihydrolipoyl)lysine. [Lipoyl-carrier protein E2]-N6-octanoyl-L-lysine + [Fe-S] cluster scaffold protein carrying a [4Fe-4S]2+ cluster + 2 S-Adenosyl-L-methionine + 2 Reduced [2Fe-2S] ferredoxin + 8 H+ <=> Enzyme N6-(dihydrolipoyl)lysine + [Fe-S] cluster scaffold protein + 2 Hydrogen sulfide + 4 Fe2+ + 2 L-Methionine + 2 5'-Deoxyadenosine + 2 Oxidized [2Fe-2S] ferredoxin (R12423, EC 2.8.1.8). Catalysed by lipoyl synthase: lipA (HU739_025480).
3) From the substrate of step 1: Octanoyl-[acp] => [Glycine cleavage system H]-N6-octanoyl-L-lysine. Octanoyl-[acp] + Glycine cleavage system H <=> [Glycine cleavage system H]-N6-octanoyl-L-lysine + Acyl-carrier protein (R12428, EC 2.3.1.181). Catalysed by lipoyl(octanoyl) transferase: lipB.
4) [Glycine cleavage system H]-N6-octanoyl-L-lysine => Dihydrolipoylprotein. [Glycine cleavage system H]-N6-octanoyl-L-lysine + [Fe-S] cluster scaffold protein carrying a [4Fe-4S]2+ cluster + 2 S-Adenosyl-L-methionine + 2 Reduced [2Fe-2S] ferredoxin + 8 H+ <=> Dihydrolipoylprotein + [Fe-S] cluster scaffold protein + 2 Hydrogen sulfide + 4 Fe2+ + 2 L-Methionine + 2 5'-Deoxyadenosine + 2 Oxidized [2Fe-2S] ferredoxin (R12424, EC 2.8.1.8). Catalysed by lipoyl synthase: lipA.

Glutathione biosynthesis, glutamate => glutathione (module M00118, complete in this genome)
1) L-Glutamate => gamma-L-Glutamyl-L-cysteine. ATP + L-Glutamate + L-Cysteine <=> ADP + Orthophosphate + gamma-L-Glutamyl-L-cysteine (R00894, EC 6.3.2.2). Catalysed by glutamate---cysteine ligase: gshA (HU739_016890).
2) gamma-L-Glutamyl-L-cysteine => Glutathione. ATP + gamma-L-Glutamyl-L-cysteine + Glycine <=> ADP + Orthophosphate + Glutathione (R00497, EC 6.3.2.3). Catalysed by glutathione synthase: gshB (HU739_019675).

Cobalamin biosynthesis, anaerobic, uroporphyrinogen III => sirohydrochlorin => cobyrinate a,c-diamide (module M00924, partly present)
1) Uroporphyrinogen III => Precorrin 2. Reaction R03194 (cysG, cobA, HU739_018875), as in step 6 of module M00846.
2) Precorrin 2 => Sirohydrochlorin. Reaction R03947 (cysG), as in step 7 of module M00846.
3) Sirohydrochlorin => Cobalt-sirohydrochlorin. Reaction R05807.
4) Cobalt-sirohydrochlorin => Cobalt-factor III. Cobalt-sirohydrochlorin + S-Adenosyl-L-methionine <=> Cobalt-factor III + S-Adenosyl-L-homocysteine (R05808, EC 2.1.1.151). Catalysed by precorrin-2/cobalt-factor-2 C20-methyltransferase: HU739_014500.
5) Cobalt-factor III => Cobalt-precorrin 4. S-Adenosyl-L-methionine + Cobalt-factor III + Reduced acceptor <=> S-Adenosyl-L-homocysteine + Cobalt-precorrin 4 + Acceptor (R11580, EC 2.1.1.272). Catalysed by cobalt-precorrin 5A hydrolase / cobalt-factor III methyltransferase / precorrin-3B C17-methyltransferase: cobJ (HU739_014495).
6) Cobalt-precorrin 4 => Cobalt-precorrin 5A. Cobalt-precorrin 4 + S-Adenosyl-L-methionine <=> Cobalt-precorrin 5A + S-Adenosyl-L-homocysteine (R05810, EC 2.1.1.271). Catalysed by precorrin-4/cobalt-precorrin-4 C11-methyltransferase: cobM (HU739_003040).
7) Cobalt-precorrin 5A => Cobalt-precorrin 5B. Cobalt-precorrin 5A + H2O <=> Cobalt-precorrin 5B + Acetaldehyde (R07772, EC 3.7.1.12). Catalysed by cobalt-precorrin 5A hydrolase: HU739_003045; cobalt-precorrin 5A hydrolase / cobalt-factor III methyltransferase / precorrin-3B C17-methyltransferase: cobJ.
8) Cobalt-precorrin 5B => Cobalt-precorrin 6. Cobalt-precorrin 5B + S-Adenosyl-L-methionine <=> Cobalt-precorrin 6 + S-Adenosyl-L-homocysteine (R07773, EC 2.1.1.195). Catalysed by cobalt-precorrin-5B (C1)-methyltransferase: HU739_014520.
9) Cobalt-precorrin 6 => Cobalt-dihydro-precorrin 6. Cobalt-precorrin 6 + NADH + H+ <=> Cobalt-dihydro-precorrin 6 + NAD+ (R05812, EC 1.3.1.106). Catalysed by precorrin-6A/cobalt-precorrin-6A reductase: HU739_014525.
10) Cobalt-dihydro-precorrin 6 => Cobalt-precorrin 7. Cobalt-dihydro-precorrin 6 + S-Adenosyl-L-methionine <=> Cobalt-precorrin 7 + S-Adenosyl-L-homocysteine + CO2 (R07774, EC 2.1.1.196). Catalysed by precorrin-6B C5,15-methyltransferase / cobalt-precorrin-6B C5,C15-methyltransferase: cbiE (HU739_014515).
11) Cobalt-precorrin 7 => Cobalt-precorrin 8. Cobalt-precorrin 7 + S-Adenosyl-L-methionine <=> Cobalt-precorrin 8 + S-Adenosyl-L-homocysteine (R07775, EC 2.1.1.289). Catalysed by precorrin-6B C5,15-methyltransferase / cobalt-precorrin-6B C5,C15-methyltransferase: cbiE.
12) Cobalt-precorrin 8 <=> Cobyrinate (R05814, EC 5.4.99.60). Catalysed by precorrin-8X/cobalt-precorrin-8 methylmutase: HU739_014505.
13) Cobyrinate => Cob(II)yrinate a,c diamide. Cobyrinate + 2 L-Glutamine + 2 ATP + 2 H2O <=> Cob(II)yrinate a,c diamide + 2 L-Glutamate + 2 ADP + 2 Orthophosphate (R05815, EC 6.3.5.11). Catalysed by cobyrinic acid a,c-diamide synthase: HU739_009395.

Cobalamin biosynthesis, aerobic, uroporphyrinogen III => precorrin 2 => cobyrinate a,c-diamide (module M00925, partly present)
1) Uroporphyrinogen III => Precorrin 2. Reaction R03194 (cysG, cobA, HU739_018875), as in step 6 of module M00846.
2) Precorrin 2 => Precorrin 3A. S-Adenosyl-L-methionine + Precorrin 2 <=> S-Adenosyl-L-homocysteine + Precorrin 3A + H+ (R03948, EC 2.1.1.130). Catalysed by precorrin-2/cobalt-factor-2 C20-methyltransferase: HU739_014500.
3) Precorrin 3A => Precorrin 3B. Precorrin 3A + Oxygen + NADH + H+ <=> Precorrin 3B + NAD+ + H2O (R05217, EC 1.14.13.83). Catalysed by precorrin-3B synthase: cobG (HU739_014510).
4) Precorrin 3B => Precorrin 4. S-Adenosyl-L-methionine + Precorrin 3B <=> S-Adenosyl-L-homocysteine + Precorrin 4 (R05180, EC 2.1.1.131). Catalysed by cobalt-precorrin 5A hydrolase / cobalt-factor III methyltransferase / precorrin-3B C17-methyltransferase: cobJ.
5) Precorrin 4 => Precorrin 5. S-Adenosyl-L-methionine + Precorrin 4 <=> S-Adenosyl-L-homocysteine + Precorrin 5 (R05181, EC 2.1.1.133). Catalysed by precorrin-4/cobalt-precorrin-4 C11-methyltransferase: cobM.
6) Precorrin 5 => Precorrin 6X. Precorrin 6X + Acetate + S-Adenosyl-L-homocysteine <=> Precorrin 5 + S-Adenosyl-L-methionine + H2O (R05219, EC 2.1.1.152). Catalysed by precorrin-6A synthase: cobF (HU739_007180).
7) Precorrin 6X => Precorrin 6Y. Precorrin 6Y + NADP+ <=> Precorrin 6X + NADPH + H+ (R05150, EC 1.3.1.54). Catalysed by precorrin-6A/cobalt-precorrin-6A reductase: HU739_014525.
8) Precorrin 6Y => Precorrin 8X. 2 S-Adenosyl-L-methionine + Precorrin 6Y <=> 2 S-Adenosyl-L-homocysteine + Precorrin 8X + CO2 (R05149, EC 2.1.1.132). Catalysed by precorrin-6B C5,15-methyltransferase / cobalt-precorrin-6B C5,C15-methyltransferase: cbiE.
9) Precorrin 8X <=> Hydrogenobyrinate (R05177, EC 5.4.99.61). Catalysed by precorrin-8X/cobalt-precorrin-8 methylmutase: HU739_014505.
10) Hydrogenobyrinate => Hydrogenobyrinate a,c diamide. Hydrogenobyrinate + 2 L-Glutamine + 2 ATP + 2 H2O <=> Hydrogenobyrinate a,c diamide + 2 Orthophosphate + 2 L-Glutamate + 2 ADP (R05224, EC 6.3.5.9). Catalysed by cobyrinic acid a,c-diamide synthase: HU739_009395.
11) Hydrogenobyrinate a,c diamide => Cob(II)yrinate a,c diamide. Hydrogenobyrinate a,c diamide + Cobalt ion + ATP + H2O <=> Cob(II)yrinate a,c diamide + Orthophosphate + ADP + H+ (R05227, EC 6.6.1.2). Catalysed by cobaltochelatase CobN: cobN (HU739_003095).

Thiamine biosynthesis, prokaryotes, AIR (+ DXP/glycine) => TMP/TPP (module M00895, partly present)
1) Sulfur-carrier protein => Adenylyl-[sulfur-carrier protein]. Reaction R07459.
2) Adenylyl-[sulfur-carrier protein] => Thiocarboxy-[sulfur-carrier protein]. [Enzyme]-S-sulfanylcysteine + Adenylyl-[sulfur-carrier protein] + Reduced acceptor <=> AMP + Thiocarboxy-[sulfur-carrier protein] + [Enzyme]-cysteine + Acceptor (R07461, EC 2.8.1.4). Catalysed by tRNA uracil 4-sulfurtransferase: thiI (HU739_015860).
3) New starting compound: Glycine => Iminoglycine. Glycine + Oxygen <=> Iminoglycine + Hydrogen peroxide (R07463, EC 1.4.3.19). Catalysed by glycine oxidase: thiO (HU739_024925).
4) 1-Deoxy-D-xylulose 5-phosphate + Iminoglycine + Thiocarboxy-[sulfur-carrier protein] => 2-[(2R,5Z)-2-Carboxy-4-methylthiazol-5(2H)-ylidene]ethyl phosphate. 1-Deoxy-D-xylulose 5-phosphate + Iminoglycine + Thiocarboxy-[sulfur-carrier protein] <=> 2-[(2R,5Z)-2-Carboxy-4-methylthiazol-5(2H)-ylidene]ethyl phosphate + Sulfur-carrier protein + 2 H2O (R10247, EC 2.8.1.10). Catalysed by thiazole synthase: HU739_019575.
5) 2-[(2R,5Z)-2-Carboxy-4-methylthiazol-5(2H)-ylidene]ethyl phosphate => 2-(2-Carboxy-4-methylthiazol-5-yl)ethyl phosphate. Reaction R09977.
6) New starting compound: Aminoimidazole ribotide => 4-Amino-2-methyl-5-(phosphooxymethyl)pyrimidine. Aminoimidazole ribotide + S-Adenosyl-L-methionine <=> 4-Amino-2-methyl-5-(phosphooxymethyl)pyrimidine + 5'-Deoxyadenosine + L-Methionine + Formate + CO (R03472, EC 4.1.99.17). Catalysed by phosphomethylpyrimidine synthase: thiC (HU739_015105).
7) 4-Amino-2-methyl-5-(phosphooxymethyl)pyrimidine => 4-Amino-5-hydroxymethyl-2-methylpyrimidine diphosphate. ATP + 4-Amino-2-methyl-5-(phosphooxymethyl)pyrimidine <=> ADP + 4-Amino-5-hydroxymethyl-2-methylpyrimidine diphosphate (R04509, EC 2.7.4.7). Catalysed by hydroxymethylpyrimidine/phosphomethylpyrimidine kinase: HU739_025390.
8) 4-Amino-5-hydroxymethyl-2-methylpyrimidine diphosphate + 2-(2-Carboxy-4-methylthiazol-5-yl)ethyl phosphate => Thiamin monophosphate. 4-Amino-5-hydroxymethyl-2-methylpyrimidine diphosphate + 2-(2-Carboxy-4-methylthiazol-5-yl)ethyl phosphate <=> Thiamin monophosphate + Diphosphate + CO2 (R10712, EC 2.5.1.3). Catalysed by thiamine-phosphate pyrophosphorylase: thiE (HU739_025395).
9) Thiamin monophosphate => Thiamin diphosphate. ATP + Thiamin monophosphate <=> ADP + Thiamin diphosphate (R00617, EC 2.7.4.16). Catalysed by thiamine-monophosphate kinase: thiL (HU739_025760).

De novo pyrimidine biosynthesis, glutamine (+ PRPP) => UMP (module M00051, partly present)
1) L-Glutamine => Carbamoyl phosphate. 2 ATP + L-Glutamine + HCO3- + H2O <=> 2 ADP + Orthophosphate + L-Glutamate + Carbamoyl phosphate (R00575, EC 6.3.5.5). Catalysed by carbamoyl-phosphate synthase large subunit: carB (HU739_013765); carbamoyl-phosphate synthase small subunit: carA (HU739_013770).
2) Carbamoyl phosphate => N-Carbamoyl-L-aspartate. Carbamoyl phosphate + L-Aspartate <=> Orthophosphate + N-Carbamoyl-L-aspartate (R01397, EC 2.1.3.2). Catalysed by aspartate carbamoyltransferase catalytic subunit: HU739_019650.
3) N-Carbamoyl-L-aspartate => (S)-Dihydroorotate. (S)-Dihydroorotate + H2O <=> N-Carbamoyl-L-aspartate (R01993, EC 3.5.2.3). Catalysed by dihydroorotase: HU739_017935, HU739_019645, pyrC (HU739_023255).
4) (S)-Dihydroorotate => Orotate. (S)-Dihydroorotate + Quinone <=> Orotate + Hydroquinone (R01868, EC 1.3.5.2). Catalysed by dihydroorotate dehydrogenase: HU739_008645.
5) Orotate + 5-Phospho-alpha-D-ribose 1-diphosphate => Orotidine 5'-phosphate. Orotidine 5'-phosphate + Diphosphate <=> Orotate + 5-Phospho-alpha-D-ribose 1-diphosphate (R01870, EC 2.4.2.10). Catalysed by orotate phosphoribosyltransferase: pyrE (HU739_018565).
6) Orotidine 5'-phosphate => UMP. Orotidine 5'-phosphate <=> UMP + CO2 (R00965, EC 4.1.1.23). Catalysed by orotidine-5'-phosphate decarboxylase: pyrF (HU739_021615).

C1-unit interconversion, prokaryotes (module M00140, partly present)
1) Tetrahydrofolate => 5,10-Methylenetetrahydrofolate. 5,10-Methylenetetrahydrofolate + Glycine + H2O <=> Tetrahydrofolate + L-Serine (R00945, EC 2.1.2.1). Catalysed by glycine hydroxymethyltransferase: HU739_017755, HU739_017790, HU739_020160, HU739_025105.
2) 5,10-Methylenetetrahydrofolate <=> 5,10-Methenyltetrahydrofolate. 5,10-Methylenetetrahydrofolate + NADP+ <=> 5,10-Methenyltetrahydrofolate + NADPH (R01220, EC 1.5.1.5). Catalysed by methylenetetrahydrofolate dehydrogenase (NADP+) / methenyltetrahydrofolate cyclohydrolase: folD (HU739_001030).
3) 5,10-Methenyltetrahydrofolate <=> 10-Formyltetrahydrofolate. 5,10-Methenyltetrahydrofolate + H2O <=> 10-Formyltetrahydrofolate + H+ (R01655, EC 3.5.4.9). Catalysed by methylenetetrahydrofolate dehydrogenase (NADP+) / methenyltetrahydrofolate cyclohydrolase: folD.
4) 10-Formyltetrahydrofolate => Tetrahydrofolate. Reaction R00943.

Further reactions
  1,4-Dihydroxy-2-naphthoyl-CoA => 1,4-Dihydroxy-2-naphthoate. 1,4-Dihydroxy-2-naphthoyl-CoA + H2O <=> 1,4-Dihydroxy-2-naphthoate + CoA (R07262, EC 3.1.2.28). Catalysed by 1,4-dihydroxy-2-naphthoyl-CoA hydrolase: HU739_021655.
  Demethylmenaquinol => Menaquinol. Demethylmenaquinol + S-Adenosyl-L-methionine <=> Menaquinol + S-Adenosyl-L-homocysteine (R09736, EC 2.1.1.163). Catalysed by demethylmenaquinone methyltransferase / 2-methoxy-6-polyprenyl-1,4-benzoquinol methylase: ubiE.
  Coproporphyrin III => Fe-coproporphyrin III. Fe-coproporphyrin III + 2 H+ <=> Coproporphyrin III + Fe2+ (R11329, EC 4.99.1.9). Catalysed by protoporphyrin/coproporphyrin ferrochelatase: hemH.
  D-Glucose 1-phosphate => UDP-glucose. UTP + D-Glucose 1-phosphate <=> Diphosphate + UDP-glucose (R00289, EC 2.7.7.9). Catalysed by UTP--glucose-1-phosphate uridylyltransferase: galU (HU739_000440), galU (HU739_003480).
  UDP-glucose => UDP-glucuronate. UDP-glucose + H2O + 2 NAD+ <=> UDP-glucuronate + 2 NADH + 2 H+ (R00286, EC 1.1.1.22). Catalysed by UDPglucose 6-dehydrogenase: HU739_004440, HU739_004525, HU739_007335.
  8-Amino-7-(carboxyamino)nonanoate => Dethiobiotin. 8-Amino-7-(carboxyamino)nonanoate + ATP <=> Dethiobiotin + ADP + Orthophosphate (R12934, EC 6.3.3.3). Catalysed by dethiobiotin synthetase: bioD.
  Chorismate => 4-Amino-4-deoxychorismate. Chorismate + L-Glutamine <=> 4-Amino-4-deoxychorismate + L-Glutamate (R01716, EC 2.6.1.85). Catalysed by para-aminobenzoate synthetase component I: pabB (HU739_008790).
  4-Amino-4-deoxychorismate => 4-Aminobenzoate. 4-Amino-4-deoxychorismate <=> 4-Aminobenzoate + Pyruvate (R05553, EC 4.1.3.38). Catalysed by 4-amino-4-deoxychorismate lyase: pabC (HU739_021370).
  Phylloquinone => Phylloquinol. Phylloquinone + NADH + H+ <=> Phylloquinol + NAD+ (R03816, EC 1.6.5.2). Catalysed by NAD(P)H dehydrogenase (quinone): HU739_006910; NAD(P)H dehydrogenase (quinone): wrbA (HU739_021785).
  Heme => Heme O. Heme + H2O + trans,trans-Farnesyl diphosphate <=> Heme O + Diphosphate (R07411, EC 2.5.1.141). Catalysed by heme o synthase: cyoE (HU739_003320), cyoE (HU739_017240), cyoE (HU739_023890).
  Heme O => Heme A. Heme O + H2O + 2 Acceptor <=> Heme A + 2 Reduced acceptor (R07412, EC 1.17.99.9). Catalysed by heme a synthase: HU739_017235.
  GTP => 7,8-Dihydroneopterin 3'-triphosphate. GTP + H2O <=> 7,8-Dihydroneopterin 3'-triphosphate + Formate (R00424, EC 3.5.4.16). Catalysed by GTP cyclohydrolase IA: folE; GTP cyclohydrolase IB: HU739_017960.
  7,8-Dihydroneopterin 3'-triphosphate => 6-Pyruvoyltetrahydropterin. 7,8-Dihydroneopterin 3'-triphosphate <=> 6-Pyruvoyltetrahydropterin + Triphosphate (R04286, EC 4.2.3.12). Catalysed by 6-pyruvoyltetrahydropterin/6-carboxytetrahydropterin synthase: queD (HU739_000615).
  4-Methyl-5-(2-phosphooxyethyl)thiazole + 4-Amino-5-hydroxymethyl-2-methylpyrimidine diphosphate => Thiamin monophosphate. 4-Amino-5-hydroxymethyl-2-methylpyrimidine diphosphate + 4-Methyl-5-(2-phosphooxyethyl)thiazole <=> Diphosphate + Thiamin monophosphate (R03223, EC 2.5.1.3). Catalysed by thiamine-phosphate pyrophosphorylase: thiE.
  Menaquinone => Menaquinol. Menaquinone + H+ + NADH <=> Menaquinol + NAD+ (R02964, EC 1.6.5.2). Catalysed by NAD(P)H dehydrogenase (quinone): HU739_006910; NAD(P)H dehydrogenase (quinone): wrbA.
  NAD+ => NADP+. ATP + NAD+ <=> ADP + NADP+ (R00104, EC 2.7.1.23). Catalysed by NAD+ kinase: HU739_006695.
  Dihydrofolate <=> Folate. Dihydrofolate + NAD+ <=> Folate + NADH + H+ (R02235, EC 1.5.1.3). Catalysed by dihydrofolate reductase: HU739_019425.
  Folate => Tetrahydrofolate. Tetrahydrofolate + 2 NAD+ <=> Folate + 2 NADH + 2 H+ (R00937, EC 1.5.1.3). Catalysed by dihydrofolate reductase: HU739_019425.
  Tetrahydrofolate <=> THF-L-glutamate. ATP + Tetrahydrofolate + L-Glutamate <=> ADP + Orthophosphate + THF-L-glutamate (R00942, EC 6.3.2.17). Catalysed by dihydrofolate synthase / folylpolyglutamate synthase: folC.
  Folate => Tetrahydrofolate. Tetrahydrofolate + 2 NADP+ <=> Folate + 2 NADPH + 2 H+ (R00940, EC 1.5.1.3). Catalysed by dihydrofolate reductase: HU739_019425.
  Dihydrofolate <=> Folate. Dihydrofolate + NADP+ <=> Folate + NADPH + H+ (R02236, EC 1.5.1.3). Catalysed by dihydrofolate reductase: HU739_019425.
  UDP-glucuronate <=> UDP-D-galacturonate (R01385, EC 5.1.3.6). Catalysed by UDP-glucuronate 4-epimerase: HU739_007340.
  4-Amino-5-hydroxymethyl-2-methylpyrimidine => 4-Amino-2-methyl-5-(phosphooxymethyl)pyrimidine. ATP + 4-Amino-5-hydroxymethyl-2-methylpyrimidine <=> ADP + 4-Amino-2-methyl-5-(phosphooxymethyl)pyrimidine (R03471, EC 2.7.1.49). Catalysed by hydroxymethylpyrimidine/phosphomethylpyrimidine kinase: HU739_025390.
  Enzyme N6-(dihydrolipoyl)lysine <=> Enzyme N6-(lipoyl)lysine. Enzyme N6-(dihydrolipoyl)lysine + NAD+ <=> Enzyme N6-(lipoyl)lysine + NADH + H+ (R07618, EC 1.8.1.4). Catalysed by dihydrolipoyl dehydrogenase: lpdA (HU739_001970), lpdA (HU739_009525), lpdA (HU739_017895).
  Pyridoxal <=> Pyridoxal phosphate. ATP + Pyridoxal <=> ADP + Pyridoxal phosphate (R00174, EC 2.7.1.35). Catalysed by pyridoxine kinase: pdxY (HU739_017995).
  L-Methionine => S-Adenosyl-L-methionine. Orthophosphate + Diphosphate + S-Adenosyl-L-methionine <=> ATP + L-Methionine + H2O (R00177, EC 2.5.1.6). Catalysed by S-adenosylmethionine synthetase: metK (HU739_019885).
  Nicotinamide => Nicotinate. Nicotinamide + H2O <=> Nicotinate + Ammonia (R01268, EC 3.5.1.19). Catalysed by nicotinamidase/pyrazinamidase: pncA (HU739_003645).
  Nicotinate => Nicotinate D-ribonucleotide. Nicotinate D-ribonucleotide + Diphosphate + ADP + Orthophosphate <=> Nicotinate + 5-Phospho-alpha-D-ribose 1-diphosphate + ATP + H2O + H+ (R01724, EC 6.3.4.21). Catalysed by nicotinate phosphoribosyltransferase: pncB (HU739_014775).
  Cob(I)alamin => Cobamide coenzyme. ATP + Cob(I)alamin <=> Triphosphate + Cobamide coenzyme (R01492, EC 2.5.1.17). Catalysed by cob(I)alamin adenosyltransferase: HU739_022790; cob(I)alamin adenosyltransferase: cobO.
  Pyridoxine <=> Pyridoxine phosphate. ATP + Pyridoxine <=> ADP + Pyridoxine phosphate (R01909, EC 2.7.1.35). Catalysed by pyridoxine kinase: pdxY.
  3-(4-Hydroxyphenyl)pyruvate => Homogentisate. 3-(4-Hydroxyphenyl)pyruvate + Oxygen <=> Homogentisate + CO2 (R02521, EC 1.13.11.27). Catalysed by 4-hydroxyphenylpyruvate dioxygenase: hppD (HU739_003540).
  L-Cysteine => [Enzyme]-S-sulfanylcysteine. [Enzyme]-cysteine + L-Cysteine <=> [Enzyme]-S-sulfanylcysteine + L-Alanine (R07460, EC 2.8.1.7). Catalysed by cysteine desulfurase: HU739_000085, HU739_023735.
  Reduced FMN => Dimethylbenzimidazole. Reduced FMN + Oxygen <=> Dimethylbenzimidazole + D-Erythrose 4-phosphate + H2O (R09083, EC 1.13.11.79). Catalysed by 5,6-dimethylbenzimidazole synthase: bluB (HU739_009390).
  7,8-Dihydrobiopterin => Tetrahydrobiopterin. Tetrahydrobiopterin + NADP+ <=> 7,8-Dihydrobiopterin + NADPH + H+ (R11765, EC 1.5.1.3). Catalysed by dihydrofolate reductase: HU739_019425.
  THF-polyglutamate <=> THF-polyglutamate. ATP + THF-polyglutamate(n) + L-Glutamate <=> ADP + Orthophosphate + THF-polyglutamate(n+1) (R04241, EC 6.3.2.17). Catalysed by dihydrofolate synthase / folylpolyglutamate synthase: folC.

Modules complete in this genome
  Riboflavin biosynthesis, plants and bacteria, GTP => riboflavin/FMN/FAD (M00125)
  Tetrahydrofolate biosynthesis, GTP => THF (M00126)
  Adenine ribonucleotide biosynthesis, IMP => ADP,ATP (M00049)
  Pyrimidine ribonucleotide biosynthesis, UMP => UDP/UTP,CDP/CTP (M00052)
  NAD biosynthesis, aspartate => quinolinate => NAD (M00115)
  Ubiquinone biosynthesis, prokaryotes, chorismate (+ polyprenyl-PP) => ubiquinol (M00117)
  Glutathione biosynthesis, glutamate => glutathione (M00118)
  Pantothenate biosynthesis, valine/L-aspartate => pantothenate (M00119)
  Coenzyme A biosynthesis, pantothenate => CoA (M00120)
  Heme biosynthesis, plants and bacteria, glutamate => heme (M00121)
  Cobalamin biosynthesis, cobyrinate a,c-diamide => cobalamin (M00122)
  Biotin biosynthesis, pimeloyl-ACP/CoA => biotin (M00123)
  Pyridoxal phosphate biosynthesis, erythrose-4P => pyridoxal-P (M00124)
  Pimeloyl-ACP biosynthesis, BioC-BioH pathway, malonyl-ACP => pimeloyl-ACP (M00572)
  Siroheme biosynthesis, glutamyl-tRNA => siroheme (M00846)
  Lipoic acid biosynthesis, plants and bacteria, octanoyl-ACP => dihydrolipoyl-E2/H (M00881)
  Molybdenum cofactor biosynthesis, GTP => molybdenum cofactor (M00880)
